Pathway: Metabolic pathways - Panacibacter ginsenosidivorans (part 5 of 7)
KEGG pathway pgin01100
Organism: Panacibacter ginsenosidivorans (Prokaryotes > Bacteria > Bacteroidota > Panacibacter)
Derived from the reference map by orthology, which does not show that the pathway is active here.

Further reactions
* 5,10-Methylenetetrahydrofolate <=> 5-Methyltetrahydrofolate. 5-Methyltetrahydrofolate + NAD+ <=> 5,10-Methylenetetrahydrofolate + NADH + H+ (R07168, EC 1.5.1.54). Catalysed by methylenetetrahydrofolate reductase (NADH): FRZ67_14860.
* 2-Oxo-3-hydroxy-4-phosphobutanoate <=> O-Phospho-4-hydroxy-L-threonine. O-Phospho-4-hydroxy-L-threonine + 2-Oxoglutarate <=> 2-Oxo-3-hydroxy-4-phosphobutanoate + L-Glutamate (R05085, EC 2.6.1.52). Catalysed by phosphoserine aminotransferase: serC.
* 3-Amino-2-oxopropyl phosphate <=> Pyridoxine phosphate. 3-Amino-2-oxopropyl phosphate + 1-Deoxy-D-xylulose 5-phosphate <=> Pyridoxine phosphate + Orthophosphate + 2 H2O (R05838, EC 2.6.99.2). Catalysed by pyridoxine 5-phosphate synthase: FRZ67_22015.
* Pyridoxine phosphate <=> Pyridoxal phosphate. Pyridoxine phosphate + Oxygen <=> Hydrogen peroxide + Pyridoxal phosphate (R00278, EC 1.4.3.5). Catalysed by pyridoxamine 5'-phosphate oxidase: pdxH (FRZ67_09935).
* IMP <=> Inosine. IMP + H2O <=> Inosine + Orthophosphate (R01126, EC 3.1.3.5). Catalysed by 5'/3'-nucleotidase: surE.
* AMP <=> Adenosine. AMP + H2O <=> Adenosine + Orthophosphate (R00183, EC 3.1.3.5). Catalysed by 5'/3'-nucleotidase: surE.
* Inosine <=> Hypoxanthine. Inosine + Orthophosphate <=> Hypoxanthine + alpha-D-Ribose 1-phosphate (R01863, EC 2.4.2.1). Catalysed by purine-nucleoside phosphorylase: FRZ67_22350.
* Thiamin monophosphate <=> Thiamine. Thiamin monophosphate + H2O <=> Thiamine + Orthophosphate (R02135, EC 3.1.3.100). Catalysed by ribosome biogenesis GTPase / thiamine phosphate phosphatase: rsgA (FRZ67_10035), rsgA (FRZ67_20395).
* L-Tryptophan <=> Tryptamine. L-Tryptophan <=> Tryptamine + CO2 (R00685, EC 4.1.1.105, 4.1.1.28). Catalysed by aromatic-L-amino-acid/L-tryptophan decarboxylase: FRZ67_15955.
* 2-trans,6-trans-Farnesal <=> Farnesoic acid. 2-trans,6-trans-Farnesal + NAD+ + H2O <=> Farnesoic acid + NADH + H+ (R08146, EC 1.2.1.3). Catalysed by aldehyde dehydrogenase (NAD+): FRZ67_10055.
* L-Threonine <=> 2-Oxobutanoate. L-Threonine <=> 2-Oxobutanoate + Ammonia (R00996, EC 4.3.1.19). Catalysed by threonine dehydratase: ilvA (FRZ67_07325).
* (Gal)1 (GlcNAc)2 (S)1 <=> (Gal)1 (GlcNAc)1 (S)1. G13074 + H2O <=> G01391 + N-Acetyl-D-glucosamine (R07809, EC 3.2.1.52). Catalysed by hexosaminidase: FRZ67_05150, FRZ67_13035, FRZ67_18030.
* (Gal)1 (GlcNAc)2 (S)2 <=> (Gal)1 (GlcNAc)1 (S)1. G13073 + H2O <=> G01391 + N-Acetyl-D-glucosamine 6-sulfate (R07810, EC 3.2.1.52). Catalysed by hexosaminidase: FRZ67_05150, FRZ67_13035, FRZ67_18030.
* 7,8-Dihydroneopterin 3'-triphosphate <=> 6-Pyruvoyltetrahydropterin. 7,8-Dihydroneopterin 3'-triphosphate <=> 6-Pyruvoyltetrahydropterin + Triphosphate (R04286, EC 4.2.3.12). Catalysed by 6-pyruvoyltetrahydropterin/6-carboxytetrahydropterin synthase: FRZ67_22785, FRZ67_22790.
* N-Acetyl-D-mannosamine 6-phosphate <=> N-Acetylneuraminate 9-phosphate. N-Acetylneuraminate 9-phosphate + Orthophosphate <=> N-Acetyl-D-mannosamine 6-phosphate + Phosphoenolpyruvate + H2O (R04435, EC 2.5.1.56, 2.5.1.57). Catalysed by sialic acid synthase: FRZ67_17740.
* L-Tyrosine <=> Tyramine. L-Tyrosine <=> Tyramine + CO2 (R00736, EC 4.1.1.28). Catalysed by aromatic-L-amino-acid/L-tryptophan decarboxylase: FRZ67_15955.
* Ammonia <=> L-Glutamine. ATP + L-Glutamate + Ammonia <=> ADP + Orthophosphate + L-Glutamine (R00253, EC 6.3.1.2). Catalysed by glutamine synthetase: FRZ67_00780, FRZ67_13555, FRZ67_13560.
* N-Acetylornithine <=> L-Ornithine. N-Acetylornithine + H2O <=> Acetate + L-Ornithine (R00669, EC 3.5.1.16). Catalysed by acetylornithine deacetylase: FRZ67_13495.
* 3-Oxopropanoate <=> Acetyl-CoA. 3-Oxopropanoate + CoA + NAD+ <=> Acetyl-CoA + CO2 + NADH + H+ (R00705, EC 1.2.1.18, 1.2.1.27). Catalysed by malonate-semialdehyde dehydrogenase (acetylating) / methylmalonate-semialdehyde dehydrogenase: FRZ67_13485.
* 3-Oxopropanoate <=> Acetyl-CoA. 3-Oxopropanoate + CoA + NADP+ <=> Acetyl-CoA + CO2 + NADPH + H+ (R00706, EC 1.2.1.18). Catalysed by malonate-semialdehyde dehydrogenase (acetylating) / methylmalonate-semialdehyde dehydrogenase: FRZ67_13485.
* L-Ribulose 5-phosphate <=> D-Xylulose 5-phosphate (R05850, EC 5.1.3.4). Catalysed by L-ribulose-5-phosphate 4-epimerase: FRZ67_11975.
* L-Serine <=> Pyruvate. L-Serine <=> Pyruvate + Ammonia (R00220, EC 4.3.1.17, 4.3.1.19). Catalysed by L-serine dehydratase: FRZ67_02995; threonine dehydratase: ilvA.
* 3-Aminopropanal <=> beta-Alanine. 3-Aminopropanal + NAD+ + H2O <=> beta-Alanine + NADH + H+ (R00904, EC 1.2.1.3). Catalysed by aldehyde dehydrogenase (NAD+): FRZ67_10055.
* 8-Amino-7-(carboxyamino)nonanoate <=> Dethiobiotin. 8-Amino-7-(carboxyamino)nonanoate + ATP <=> Dethiobiotin + ADP + Orthophosphate (R12934, EC 6.3.3.3). Catalysed by dethiobiotin synthetase: bioD.
* L-Glutamate + L-Cysteine <=> gamma-L-Glutamyl-L-cysteine. ATP + L-Glutamate + L-Cysteine <=> ADP + Orthophosphate + gamma-L-Glutamyl-L-cysteine (R00894, EC 6.3.2.2). Catalysed by glutamate---cysteine ligase / carboxylate-amine ligase: FRZ67_10105.
* Decaprenol phosphate + UDP-N-acetyl-D-glucosamine <=> GlcNAc-pyrophosphoryldecaprenol. UDP-N-acetyl-D-glucosamine + Decaprenol phosphate <=> UMP + GlcNAc-pyrophosphoryldecaprenol (R12075, EC 2.7.8.35). Catalysed by UDP-GlcNAc:undecaprenyl-phosphate/decaprenyl-phosphate GlcNAc-1-phosphate transferase: FRZ67_12505.
* 1D-myo-Inositol 3-phosphate <=> myo-Inositol. 1D-myo-Inositol 3-phosphate + H2O <=> myo-Inositol + Orthophosphate (R01187, EC 3.1.3.25). Catalysed by myo-inositol-1(or 4)-monophosphatase: FRZ67_14025.
* 5-Hydroxy-L-tryptophan <=> Serotonin. 5-Hydroxy-L-tryptophan <=> Serotonin + CO2 (R02701, EC 4.1.1.28). Catalysed by aromatic-L-amino-acid/L-tryptophan decarboxylase: FRZ67_15955.
* 3,4-Dihydroxy-L-phenylalanine <=> Dopamine. 3,4-Dihydroxy-L-phenylalanine <=> Dopamine + CO2 (R02080, EC 4.1.1.28). Catalysed by aromatic-L-amino-acid/L-tryptophan decarboxylase: FRZ67_15955.
* (S)-Malate <=> Pyruvate + CO2. (S)-Malate + NADP+ <=> Pyruvate + CO2 + NADPH + H+ (R00216, EC 1.1.1.40). Catalysed by malate dehydrogenase (oxaloacetate-decarboxylating)(NADP+): FRZ67_15740.
* 2-Oxo-2,3-dihydrofuran-5-acetate <=> 3-Oxoadipate. 2-Oxo-2,3-dihydrofuran-5-acetate + H2O <=> 3-Oxoadipate (R02991, EC 3.1.1.24). Catalysed by 3-oxoadipate enol-lactonase: pcaD (FRZ67_05895).
* 1-Acyl-sn-glycerol 3-phosphate <=> Phosphatidate. Phosphatidate + CoA <=> 1-Acyl-sn-glycerol 3-phosphate + Acyl-CoA (R02241, EC 2.3.1.51). Catalysed by 1-acyl-sn-glycerol-3-phosphate acyltransferase: FRZ67_03495, FRZ67_22095.
* 2,5-Dioxopentanoate <=> 2-Oxoglutarate. 2,5-Dioxopentanoate + NADP+ + H2O <=> 2-Oxoglutarate + NADPH + H+ (R00264, EC 1.2.1.26, 1.2.1.3). Catalysed by aldehyde dehydrogenase (NAD+): FRZ67_10055; 2,5-dioxopentanoate dehydrogenase: FRZ67_04855.
* UDP-N-acetyl-D-galactosamine <=> UDP-N-acetyl-D-galactosaminuronic acid. UDP-N-acetyl-D-galactosamine + 2 NAD+ + H2O <=> UDP-N-acetyl-D-galactosaminuronic acid + 2 NADH + 2 H+ (R06894, EC 1.1.1.-). Catalysed by UDP-N-acetyl-D-glucosamine/UDP-N-acetyl-D-galactosamine dehydrogenase: FRZ67_03385.
* Canthaxanthin <=> Phoenicoxanthin. Canthaxanthin + 2 Reduced ferredoxin + H+ + Oxygen <=> Phoenicoxanthin + 2 Oxidized ferredoxin + H2O (R07568, EC 1.14.15.24). Catalysed by beta-carotene 3-hydroxylase: FRZ67_12075.
* Phoenicoxanthin <=> Astaxanthin. Phoenicoxanthin + 2 Reduced ferredoxin + H+ + Oxygen <=> Astaxanthin + 2 Oxidized ferredoxin + H2O (R07572, EC 1.14.15.24). Catalysed by beta-carotene 3-hydroxylase: FRZ67_12075.
* Prephenate <=> 3-(4-Hydroxyphenyl)pyruvate. Prephenate + NAD+ <=> 3-(4-Hydroxyphenyl)pyruvate + CO2 + NADH + H+ (R01728, EC 1.3.1.12). Catalysed by prephenate dehydrogenase: FRZ67_07050.
* alpha-D-Glucose 6-phosphate <=> D-Glucose 1-phosphate. D-Glucose 1-phosphate <=> alpha-D-Glucose 6-phosphate (R00959, EC 5.4.2.2). Catalysed by phosphoglucomutase: FRZ67_00535.
* L-Arogenate <=> L-Phenylalanine. L-Arogenate <=> L-Phenylalanine + H2O + CO2 (R00691, EC 4.2.1.51). Catalysed by prephenate dehydratase: FRZ67_07060.
* L-Glutamate 5-semialdehyde <=> L-Glutamate. L-Glutamate 5-semialdehyde + NADP+ + H2O <=> L-Glutamate + NADPH + H+ (R13148, EC 1.2.1.88). Catalysed by 1-pyrroline-5-carboxylate dehydrogenase: pruA (FRZ67_16425).
* D-Mannose 6-phosphate <=> 3-Deoxy-D-glycero-D-galacto-non-2-ulopyranosonate 9-phosphate. Phosphoenolpyruvate + D-Mannose 6-phosphate + H2O <=> 3-Deoxy-D-glycero-D-galacto-non-2-ulopyranosonate 9-phosphate + Orthophosphate (R11439, EC 2.5.1.132). Catalysed by sialic acid synthase: FRZ67_17740.
* N,N'-Diacetyllegionaminate <=> CMP-N,N'-diacetyllegionaminate. CTP + N,N'-Diacetyllegionaminate <=> CMP-N,N'-diacetyllegionaminate + Diphosphate (R10182, EC 2.7.7.82). Catalysed by CMP-N,N'-diacetyllegionaminic acid synthase: FRZ67_17745.
* myo-Inositol <=> D-Glucuronate. myo-Inositol + Oxygen <=> D-Glucuronate + H2O (R01184, EC 1.13.99.1). Catalysed by inositol oxygenase: FRZ67_08205.
* Hexadecanoic acid <=> Palmitoyl-CoA. ATP + Hexadecanoic acid + CoA <=> AMP + Palmitoyl-CoA + Diphosphate (R01280, EC 6.2.1.3). Catalysed by long-chain-fatty-acid---CoA ligase: FRZ67_10175.
* Ubiquinone + NADH + H+ => Ubiquinol + NAD+. Ubiquinone + NADH + H+ + 4 H+ <=> Ubiquinol + NAD+ + 4 H+ (R11945, EC 7.1.1.2). Catalysed by NADH-quinone oxidoreductase subunit A: FRZ67_03665, FRZ67_17410; NADH-quinone oxidoreductase subunit B: FRZ67_03670, FRZ67_17415; NADH-quinone oxidoreductase subunit C: FRZ67_03675, FRZ67_17420; NADH-quinone oxidoreductase subunit D: FRZ67_03680, FRZ67_17425; NADH-quinone oxidoreductase subunit E: FRZ67_17430; NADH-quinone oxidoreductase subunit F: nuoF (FRZ67_17440); NADH-quinone oxidoreductase subunit G: FRZ67_17445; NADH-quinone oxidoreductase subunit H: nuoH (FRZ67_03685), nuoH (FRZ67_17450); NADH-quinone oxidoreductase subunit I: FRZ67_03690, nuoI (FRZ67_17455); NADH-quinone oxidoreductase subunit J: FRZ67_03695, FRZ67_17460; NADH-quinone oxidoreductase subunit K: nuoK (FRZ67_17465); NADH-quinone oxidoreductase subunit L: nuoL (FRZ67_03705), nuoL (FRZ67_17470); NADH-quinone oxidoreductase subunit M: FRZ67_03710, FRZ67_17475; NADH-quinone oxidoreductase subunit N: FRZ67_03715, FRZ67_17480; NAD(P)H-quinone oxidoreductase subunit 4L: nuoK (FRZ67_03700).
* D-Ribose 5-phosphate <=> 5-Phospho-alpha-D-ribose 1-diphosphate. ATP + D-Ribose 5-phosphate <=> AMP + 5-Phospho-alpha-D-ribose 1-diphosphate (R01049, EC 2.7.6.1). Catalysed by ribose-phosphate pyrophosphokinase: FRZ67_00495, FRZ67_18435.
* Plastoquinol + Oxidized plastocyanin => Plastoquinone + Reduced plastocyanin. Plastoquinol + 2 Oxidized plastocyanin + 2 H+ <=> Plastoquinone + 2 Reduced plastocyanin + 4 H+ (R03817, EC 7.1.1.6). Catalysed by cytochrome b6-f complex iron-sulfur subunit: FRZ67_11170.
* 2-Oxoadipate <=> Glutaryl-CoA. 2-Oxoadipate + CoA + NAD+ <=> Glutaryl-CoA + CO2 + NADH + H+ (R01933, EC 1.2.1.-). Catalysed by dihydrolipoyl dehydrogenase: lpdA; 2-oxoglutarate dehydrogenase E2 component (dihydrolipoamide succinyltransferase): odhB, FRZ67_22670.
* Malonyl-[acyl-carrier protein] + Hexadecanoyl-[acp] <=> 3-Oxostearoyl-[acp]. Hexadecanoyl-[acp] + Malonyl-[acyl-carrier protein] <=> 3-Oxostearoyl-[acp] + Acyl-carrier protein + CO2 (R07762, EC 2.3.1.179, 2.3.1.41). Catalysed by 3-oxoacyl-[acyl-carrier-protein] synthase I: FRZ67_19950, FRZ67_19980; 3-oxoacyl-[acyl-carrier-protein] synthase II: fabF, FRZ67_19875.
* 3-Oxostearoyl-[acp] <=> (3R)-3-Hydroxyoctadecanoyl-[acyl-carrier protein]. 3-Oxostearoyl-[acp] + NADPH + H+ <=> (3R)-3-Hydroxyoctadecanoyl-[acyl-carrier protein] + NADP+ (R07763, EC 1.1.1.100). Catalysed by 3-oxoacyl-[acyl-carrier protein] reductase: FRZ67_05845, FRZ67_10850, fabG.
* (3R)-3-Hydroxyoctadecanoyl-[acyl-carrier protein] <=> (2E)-Octadecenoyl-[acp]. (3R)-3-Hydroxyoctadecanoyl-[acyl-carrier protein] <=> (2E)-Octadecenoyl-[acp] + H2O (R07764, EC 2.3.1.-, 4.2.1.-). Catalysed by 3-hydroxyacyl-[acyl-carrier-protein] dehydratase: FRZ67_19895.
* (2E)-Octadecenoyl-[acp] <=> Octadecanoyl-[acyl-carrier protein]. (2E)-Octadecenoyl-[acp] + NADH + H+ <=> Octadecanoyl-[acyl-carrier protein] + NAD+ (R07765, EC 1.3.1.9). Catalysed by enoyl-[acyl-carrier protein] reductase I: FRZ67_17155; enoyl-[acyl-carrier protein] reductase II: FRZ67_20595.
* Retinol <=> Retinal. Retinol + NAD+ <=> Retinal + NADH + H+ (R02124, EC 1.1.1.1). Catalysed by alcohol dehydrogenase, propanol-preferring: FRZ67_00095.
* Links beta-Carotene and Zeaxanthin. beta-Carotene + 4 Reduced ferredoxin + 2 H+ + 2 Oxygen <=> Zeaxanthin + 4 Oxidized ferredoxin + 2 H2O (R09747, EC 1.14.15.24). Catalysed by beta-carotene 3-hydroxylase: FRZ67_12075.
* CoA <=> Acyl-carrier protein. CoA + Apo-[acyl-carrier protein] <=> Adenosine 3',5'-bisphosphate + Acyl-carrier protein (R01625, EC 2.7.8.7). Catalysed by holo-[acyl-carrier protein] synthase: acpS (FRZ67_21550).
* Acyl-carrier protein <=> Pantetheine 4'-phosphate. Acyl-carrier protein + H2O <=> Pantetheine 4'-phosphate + Apo-[acyl-carrier protein] (R01623, EC 3.1.4.14). Catalysed by acyl carrier protein phosphodiesterase: FRZ67_13350.
* Hexadecanoyl-[acp] <=> Hexadecenoyl-[acyl-carrier protein]. Hexadecanoyl-[acp] + 2 Reduced ferredoxin + Oxygen + 2 H+ <=> Hexadecenoyl-[acyl-carrier protein] + 2 Oxidized ferredoxin + 2 H2O (R08161, EC 1.14.19.2). Catalysed by acyl-[acyl-carrier protein] desaturase: FRZ67_13765.
* Acetoacetyl-CoA <=> Acetoacetate. Succinyl-CoA + Acetoacetate <=> Succinate + Acetoacetyl-CoA (R00410, EC 2.8.3.5). Catalysed by 3-oxoacid CoA-transferase: FRZ67_05925; 3-oxoacid CoA-transferase subunit A: FRZ67_08640; 3-oxoacid CoA-transferase subunit B: FRZ67_07530.
* Acetoacetyl-CoA <=> (S)-3-Hydroxybutanoyl-CoA. (S)-3-Hydroxybutanoyl-CoA + NADP+ <=> Acetoacetyl-CoA + NADPH + H+ (R01976, EC 1.1.1.157). Catalysed by 3-hydroxybutyryl-CoA dehydrogenase: FRZ67_10415, FRZ67_10970, FRZ67_15185.
* Episterol <=> 5,7,24(28)-Ergostatrienol. Episterol + 2 Ferrocytochrome b5 + Oxygen + 2 H+ <=> 5,7,24(28)-Ergostatrienol + 2 Ferricytochrome b5 + 2 H2O (R07505). Catalysed by Delta7-sterol 5-desaturase: FRZ67_18685.
* 3-Oxopropanoate <=> beta-Alanine. beta-Alanine + 2-Oxoglutarate <=> 3-Oxopropanoate + L-Glutamate (R00908, EC 2.6.1.19, 2.6.1.55). Catalysed by 4-aminobutyrate aminotransferase / (S)-3-amino-2-methylpropionate transaminase / 5-aminovalerate transaminase: FRZ67_01840, FRZ67_01860; taurine---2-oxoglutarate transaminase: FRZ67_13470.
* Propanoyl-CoA <=> 2-Methylacetoacetyl-CoA. Propanoyl-CoA + Acetyl-CoA <=> CoA + 2-Methylacetoacetyl-CoA (R00927, EC 2.3.1.16). Catalysed by acetyl-CoA acyltransferase: FRZ67_12370.
* 2,5-Dichloro-4-oxohex-2-enedioate <=> 2,5-Dichloro-carboxymethylenebut-2-en-4-olide. 2,5-Dichloro-carboxymethylenebut-2-en-4-olide + H2O <=> 2,5-Dichloro-4-oxohex-2-enedioate (R06835, EC 3.1.1.45). Catalysed by carboxymethylenebutenolidase: FRZ67_14110.
* L-Glutamate <=> L-Glutamine. L-Glutamine + H2O <=> L-Glutamate + Ammonia (R00256, EC 3.5.1.2, 6.3.5.5). Catalysed by carbamoyl-phosphate synthase large subunit: carB; carbamoyl-phosphate synthase small subunit: carA; phosphoribosylformylglycinamidine synthase subunit PurQ / glutaminase: purQ.
* 2-Oxoglutaramate <=> 2-Oxoglutarate. 2-Oxoglutaramate + H2O <=> 2-Oxoglutarate + Ammonia (R00269, EC 3.5.1.3). Catalysed by omega-amidase: FRZ67_10555.
* L-Glutamate <=> D-Glutamate (R00260, EC 5.1.1.3). Catalysed by glutamate racemase: murI (FRZ67_11945).
* 2-Oxoglutarate <=> L-Glutamate. 2 L-Glutamate + NADP+ <=> L-Glutamine + 2-Oxoglutarate + NADPH + H+ (R00114, EC 1.4.1.13). Catalysed by glutamate synthase (NADPH) large chain: gltB; glutamate synthase (NADPH) small chain: FRZ67_07100.
* L-Glutamate <=> (S)-1-Pyrroline-5-carboxylate. (S)-1-Pyrroline-5-carboxylate + NAD+ + 2 H2O <=> L-Glutamate + NADH + H+ (R00707, EC 1.2.1.88). Catalysed by 1-pyrroline-5-carboxylate dehydrogenase: pruA.
* 2-Oxoglutarate <=> L-Glutamate. L-Glutamate + NAD+ + H2O <=> 2-Oxoglutarate + Ammonia + NADH + H+ (R00243, EC 1.4.1.3). Catalysed by glutamate dehydrogenase (NAD(P)+): FRZ67_03430.
* Glycine + 2-Oxoglutarate <=> Glyoxylate + L-Glutamate. Glycine + H2O + Oxygen <=> Glyoxylate + Ammonia + Hydrogen peroxide (R00366, EC 1.4.3.3). Catalysed by D-amino-acid oxidase: FRZ67_01350.
* (4R)-4-Hydroxy-2-oxoglutarate <=> L-erythro-4-Hydroxyglutamate. L-erythro-4-Hydroxyglutamate + 2-Oxoglutarate <=> (4R)-4-Hydroxy-2-oxoglutarate + L-Glutamate (R05052, EC 2.6.1.1). Catalysed by aspartate aminotransferase: FRZ67_02980, FRZ67_20250.
* L-erythro-4-Hydroxyglutamate <=> L-1-Pyrroline-3-hydroxy-5-carboxylate. L-1-Pyrroline-3-hydroxy-5-carboxylate + NAD+ + 2 H2O <=> L-erythro-4-Hydroxyglutamate + NADH + H+ (R04444, EC 1.2.1.88). Catalysed by 1-pyrroline-5-carboxylate dehydrogenase: pruA.
* L-erythro-4-Hydroxyglutamate <=> L-1-Pyrroline-3-hydroxy-5-carboxylate. L-1-Pyrroline-3-hydroxy-5-carboxylate + NADP+ + 2 H2O <=> L-erythro-4-Hydroxyglutamate + NADPH + H+ (R04445, EC 1.2.1.88). Catalysed by 1-pyrroline-5-carboxylate dehydrogenase: pruA.
* L-erythro-4-Hydroxyglutamate <=> L-4-Hydroxyglutamate semialdehyde. L-erythro-4-Hydroxyglutamate + NADH + H+ <=> L-4-Hydroxyglutamate semialdehyde + NAD+ + H2O (R05051, EC 1.2.1.88). Catalysed by 1-pyrroline-5-carboxylate dehydrogenase: pruA.
* Hydroxypyruvate <=> 2-Hydroxy-3-oxopropanoate (R01394, EC 5.3.1.22). Catalysed by hydroxypyruvate isomerase: FRZ67_05815, FRZ67_10640, FRZ67_20200.
* Glycine <=> L-2-Amino-3-oxobutanoic acid. Acetyl-CoA + Glycine <=> CoA + L-2-Amino-3-oxobutanoic acid (R00371, EC 2.3.1.29). Catalysed by glycine C-acetyltransferase: kbl (FRZ67_15695), FRZ67_19640.
* Glycine <=> L-Threonine. L-Threonine <=> Glycine + Acetaldehyde (R00751, EC 4.1.2.48). Catalysed by threonine aldolase: FRZ67_05085.
* L-Aspartate <=> D-Aspartate (R00491, EC 5.1.1.13). Catalysed by aspartate racemase: FRZ67_06265.
* Pyruvate <=> (S)-Lactate. (S)-Lactate + 2 Ferricytochrome c <=> Pyruvate + 2 Ferrocytochrome c + 2 H+ (R00196, EC 1.1.2.3). Catalysed by L-lactate dehydrogenase (cytochrome): FRZ67_18285.
* Acetate <=> Acetyl adenylate. ATP + Acetate <=> Diphosphate + Acetyl adenylate (R00316, EC 6.2.1.1). Catalysed by acetyl-CoA synthetase: acsA, acs.
* Acetyl adenylate <=> Acetyl-CoA. Acetyl adenylate + CoA <=> AMP + Acetyl-CoA (R00236, EC 6.2.1.1). Catalysed by acetyl-CoA synthetase: acsA, acs.
* Acetaldehyde <=> Acetate. Acetaldehyde + NAD+ + H2O <=> Acetate + NADH + H+ (R00710, EC 1.2.1.3). Catalysed by aldehyde dehydrogenase (NAD+): FRZ67_10055.
* alpha-D-Ribose 1,2-cyclic phosphate 5-phosphate <=> D-Ribose 1,5-bisphosphate. alpha-D-Ribose 1,2-cyclic phosphate 5-phosphate + H2O <=> D-Ribose 1,5-bisphosphate (R10205, EC 3.1.4.55). Catalysed by phosphoribosyl 1,2-cyclic phosphate phosphodiesterase: FRZ67_09365.
* Acetyl phosphate <=> Acetate. Acetyl phosphate + H2O <=> Acetate + Orthophosphate (R00317, EC 3.6.1.7). Catalysed by acylphosphatase: FRZ67_16165.
* Pyruvate <=> (R)-Lactate. (R)-Lactate + Acceptor <=> Pyruvate + Reduced acceptor (R00297, EC 1.1.99.6). Catalysed by D-lactate dehydrogenase: FRZ67_20295.
* Pyruvate <=> (R)-Lactate. (R)-Lactate + NAD+ <=> Pyruvate + NADH + H+ (R00704, EC 1.1.1.28). Catalysed by D-lactate dehydrogenase: FRZ67_10425.
* Pyruvate <=> L-Cysteine. L-Cysteine + H2O <=> Hydrogen sulfide + Pyruvate + Ammonia (R00782, EC 4.4.1.13). Catalysed by cysteine-S-conjugate beta-lyase: FRZ67_00710, FRZ67_04100, FRZ67_12030.
* L-Cystine <=> Thiocysteine. L-Cystine + H2O <=> Pyruvate + Ammonia + Thiocysteine (R02408, EC 4.4.1.13). Catalysed by cysteine-S-conjugate beta-lyase: FRZ67_00710, FRZ67_04100, FRZ67_12030.
* L-Cysteate <=> 3-Sulfopyruvate. L-Cysteate + 2-Oxoglutarate <=> 3-Sulfopyruvate + L-Glutamate (R02433, EC 2.6.1.1). Catalysed by aspartate aminotransferase: FRZ67_02980, FRZ67_20250.
* D-Alanine <=> D-Alanyl-D-alanine. ATP + 2 D-Alanine <=> ADP + Orthophosphate + D-Alanyl-D-alanine (R01150, EC 6.3.2.4). Catalysed by D-alanine-D-alanine ligase: FRZ67_06000.
* 3-Sulfinylpyruvate <=> 3-Sulfino-L-alanine. 3-Sulfino-L-alanine + 2-Oxoglutarate <=> 3-Sulfinylpyruvate + L-Glutamate (R02619, EC 2.6.1.1). Catalysed by aspartate aminotransferase: FRZ67_02980, FRZ67_20250.
* L-Cysteine + [Enzyme]-cysteine <=> [Enzyme]-S-sulfanylcysteine. [Enzyme]-cysteine + L-Cysteine <=> [Enzyme]-S-sulfanylcysteine + L-Alanine (R07460, EC 2.8.1.7). Catalysed by cysteine desulfurase: FRZ67_00560, FRZ67_13305.
* Taurine <=> Sulfoacetaldehyde. Taurine + 2-Oxoglutarate <=> Sulfoacetaldehyde + L-Glutamate (R01684, EC 2.6.1.55). Catalysed by taurine---2-oxoglutarate transaminase: FRZ67_13470.
* Mercaptopyruvate <=> L-Cysteine. L-Cysteine + 2-Oxoglutarate <=> Mercaptopyruvate + Glutamate (R00896, EC 2.6.1.1). Catalysed by aspartate aminotransferase: FRZ67_02980, FRZ67_20250.
* Phosphoenolpyruvate <=> Pyruvate. Nucleoside triphosphate + Pyruvate <=> NDP + Phosphoenolpyruvate (R02320, EC 2.7.1.40). Catalysed by pyruvate kinase: pyk.
* Oxaloacetate <=> L-Aspartate. L-Aspartate + H2O + Oxygen <=> Oxaloacetate + Ammonia + Hydrogen peroxide (R00357, EC 1.4.3.16). Catalysed by L-aspartate oxidase: nadB.
* Glyoxylate <=> Glycolate. Glycolate + NAD+ <=> Glyoxylate + NADH + H+ (R00717, EC 1.1.1.26). Catalysed by glyoxylate reductase: FRZ67_06600.
* 2-Oxoglutarate <=> Succinyl-CoA. 2-Oxoglutarate + CoA + NAD+ <=> Succinyl-CoA + CO2 + NADH + H+ (R08549, EC 1.2.1.105). Catalysed by 2-oxoglutarate dehydrogenase E1 component: FRZ67_21770; dihydrolipoyl dehydrogenase: lpdA; 2-oxoglutarate dehydrogenase E2 component (dihydrolipoamide succinyltransferase): odhB, FRZ67_22670.
* D-Glutamate <=> D-Glutamine. D-Glutamine + H2O <=> D-Glutamate + Ammonia (R01579, EC 3.5.1.2). Catalysed by phosphoribosylformylglycinamidine synthase subunit PurQ / glutaminase: purQ.
* 2-Hydroxy-2,4-pentadienoate <=> 2-Hydroxy-6-oxonona-2,4-diene-1,9-dioate. 2-Hydroxy-2,4-pentadienoate + Succinate <=> 2-Hydroxy-6-oxonona-2,4-diene-1,9-dioate + H2O (R02603, EC 3.7.1.14). Catalysed by 2-hydroxy-6-oxonona-2,4-dienedioate hydrolase: FRZ67_15340.
* (S)-Methylmalonate semialdehyde <=> Propanoyl-CoA. (S)-Methylmalonate semialdehyde + CoA + NAD+ <=> Propanoyl-CoA + CO2 + NADH + H+ (R00935, EC 1.2.1.27). Catalysed by malonate-semialdehyde dehydrogenase (acetylating) / methylmalonate-semialdehyde dehydrogenase: FRZ67_13485.
* (S)-Methylmalonate semialdehyde <=> Methylmalonate. (S)-Methylmalonate semialdehyde + NAD+ + H2O <=> Methylmalonate + NADH + H+ (R03869, EC 1.2.1.3). Catalysed by aldehyde dehydrogenase (NAD+): FRZ67_10055.
* (S)-Methylmalonate semialdehyde <=> L-3-Aminoisobutanoate. L-3-Aminoisobutanoate + 2-Oxoglutarate <=> (S)-Methylmalonate semialdehyde + L-Glutamate (R04188, EC 2.6.1.22). Catalysed by 4-aminobutyrate aminotransferase / (S)-3-amino-2-methylpropionate transaminase / 5-aminovalerate transaminase: FRZ67_01840, FRZ67_01860.
* Phenylpyruvate <=> 2-Hydroxyphenylacetate. Phenylpyruvate + Oxygen <=> 2-Hydroxyphenylacetate + CO2 (R01372, EC 1.13.11.27). Catalysed by 4-hydroxyphenylpyruvate dioxygenase: hppD.
* 2-Phenylacetamide <=> Phenylacetic acid. 2-Phenylacetamide + H2O <=> Phenylacetic acid + Ammonia (R02540, EC 3.5.1.4). Catalysed by amidase: FRZ67_23100.
* L-Phenylalanine <=> 2-Phenylacetamide. L-Phenylalanine + Oxygen <=> 2-Phenylacetamide + CO2 (R00698, EC 1.11.1.21). Catalysed by catalase-peroxidase: katG (FRZ67_02045).
* L-Phenylalanine <=> Phenethylamine. L-Phenylalanine <=> Phenethylamine + CO2 (R00699, EC 4.1.1.28). Catalysed by aromatic-L-amino-acid/L-tryptophan decarboxylase: FRZ67_15955.
* Mandelonitrile <=> Prunasin. Prunasin + H2O <=> Mandelonitrile + D-Glucose (R02558, EC 3.2.1.21). Catalysed by beta-glucosidase: FRZ67_01910, FRZ67_05955, bglX (FRZ67_11535).
* Prunasin <=> Amygdalin. Prunasin + D-Glucose <=> Amygdalin + H2O (R02985, EC 3.2.1.21). Catalysed by beta-glucosidase: FRZ67_01910, FRZ67_05955, bglX.
* Isoquercitrin <=> Rutin. Rutin + H2O <=> Isoquercitrin + beta-L-Rhamnose (R13063, EC 3.2.1.40). Catalysed by alpha-L-rhamnosidase: FRZ67_18320, FRZ67_21965, FRZ67_21975.
* Quercetin <=> Isoquercitrin. Isoquercitrin + H2O <=> Quercetin + beta-D-Glucose (R13065, EC 3.2.1.21). Catalysed by beta-glucosidase: FRZ67_01910, FRZ67_05955, bglX.
* 4-Coumaryl alcohol <=> p-Hydroxyphenyl lignin (R04007, EC 1.11.1.21). Catalysed by catalase-peroxidase: katG.
* Coniferyl alcohol <=> Guaiacyl lignin (R02596, EC 1.11.1.21). Catalysed by catalase-peroxidase: katG.
* Sinapyl alcohol <=> Syringyl lignin (R03919, EC 1.11.1.21). Catalysed by catalase-peroxidase: katG.
* Itaconate <=> Itaconyl-CoA. ATP + Itaconate + CoA <=> ADP + Orthophosphate + Itaconyl-CoA (R02404, EC 6.2.1.5). Catalysed by succinyl-CoA synthetase alpha subunit: sucD; succinyl-CoA synthetase beta subunit: sucC.
* Glycerone phosphate <=> Methylglyoxal. Glycerone phosphate <=> Methylglyoxal + Orthophosphate (R01016, EC 4.2.3.3). Catalysed by methylglyoxal synthase: FRZ67_08195.
* D-Ribulose 5-phosphate <=> D-Ribulose. ATP + D-Ribulose <=> ADP + D-Ribulose 5-phosphate (R01526, EC 2.7.1.16). Catalysed by L-ribulokinase: FRZ67_11980.
* GTP <=> Guanosine 3'-diphosphate 5'-triphosphate. ATP + GTP <=> AMP + Guanosine 3'-diphosphate 5'-triphosphate (R00429, EC 2.7.6.5). Catalysed by GTP diphosphokinase / guanosine-3',5'-bis(diphosphate) 3'-diphosphatase: FRZ67_15895.
* Guanosine 3'-diphosphate 5'-triphosphate <=> Guanosine 3',5'-bis(diphosphate). Guanosine 3'-diphosphate 5'-triphosphate + H2O <=> Guanosine 3',5'-bis(diphosphate) + Orthophosphate (R03409, EC 3.6.1.11, 3.6.1.40). Catalysed by exopolyphosphatase / guanosine-5'-triphosphate,3'-diphosphate pyrophosphatase: FRZ67_04280.
* Guanosine 3',5'-bis(diphosphate) <=> GDP. Guanosine 3',5'-bis(diphosphate) + H2O <=> GDP + Diphosphate (R00336, EC 3.1.7.2). Catalysed by GTP diphosphokinase / guanosine-3',5'-bis(diphosphate) 3'-diphosphatase: FRZ67_15895.
* GDP <=> GTP. GTP + Pyruvate <=> GDP + Phosphoenolpyruvate (R00430, EC 2.7.1.40). Catalysed by pyruvate kinase: pyk.
* GTP <=> 3',5'-Cyclic GMP. GTP <=> 3',5'-Cyclic GMP + Diphosphate (R00434, EC 4.6.1.1). Catalysed by adenylate cyclase: FRZ67_22570.
* Guanine <=> GMP. GMP + Diphosphate <=> Guanine + 5-Phospho-alpha-D-ribose 1-diphosphate (R01229, EC 2.4.2.8). Catalysed by hypoxanthine phosphoribosyltransferase: hpt (FRZ67_10800).
* Xanthine <=> Xanthosine 5'-phosphate. Xanthosine 5'-phosphate + Diphosphate <=> Xanthine + 5-Phospho-alpha-D-ribose 1-diphosphate (R02142, EC 2.4.2.8). Catalysed by hypoxanthine phosphoribosyltransferase: hpt.
* Xanthosine 5'-phosphate <=> Xanthosine. Xanthosine 5'-phosphate + H2O <=> Xanthosine + Orthophosphate (R02719, EC 3.1.3.5). Catalysed by 5'/3'-nucleotidase: surE.
* Xanthosine <=> Xanthine. Xanthosine + Orthophosphate <=> Xanthine + alpha-D-Ribose 1-phosphate (R02297, EC 2.4.2.1). Catalysed by purine-nucleoside phosphorylase: FRZ67_22350.
* dGTP <=> dGMP. dGTP + H2O <=> dGMP + Diphosphate (R01855, EC 3.6.1.-). Catalysed by XTP/dITP diphosphohydrolase: rdgB (FRZ67_08695).
* Deoxyguanosine <=> dGMP. dGMP + H2O <=> Deoxyguanosine + Orthophosphate (R01968, EC 3.1.3.5). Catalysed by 5'/3'-nucleotidase: surE.
* Deoxyguanosine <=> Guanine. Deoxyguanosine + Orthophosphate <=> Guanine + 2-Deoxy-D-ribose 1-phosphate (R01969, EC 2.4.2.1). Catalysed by purine-nucleoside phosphorylase: FRZ67_22350.
* Dihydrofolate <=> Folate. Dihydrofolate + NAD+ <=> Folate + NADH + H+ (R02235, EC 1.5.1.3). Catalysed by dihydrofolate reductase: FRZ67_08440.
* Folate <=> Tetrahydrofolate. Tetrahydrofolate + 2 NAD+ <=> Folate + 2 NADH + 2 H+ (R00937, EC 1.5.1.3). Catalysed by dihydrofolate reductase: FRZ67_08440.
* Tetrahydrofolate <=> 10-Formyltetrahydrofolate. 10-Formyltetrahydrofolate + H2O <=> Formate + Tetrahydrofolate (R00944, EC 3.5.1.10). Catalysed by formyltetrahydrofolate deformylase: purU (FRZ67_14150).
* Folinic acid <=> 5,10-Methenyltetrahydrofolate. ATP + Folinic acid + H+ <=> ADP + Orthophosphate + 5,10-Methenyltetrahydrofolate (R02301, EC 6.3.3.2). Catalysed by 5-formyltetrahydrofolate cyclo-ligase: FRZ67_08495.
* Tetrahydrofolate <=> 10-Formyltetrahydrofolate. L-Methionyl-tRNA + 10-Formyltetrahydrofolate <=> Tetrahydrofolate + N-Formylmethionyl-tRNA (R03940, EC 2.1.2.9). Catalysed by methionyl-tRNA formyltransferase: FRZ67_09710.
* Tetrahydrofolate <=> 5,10-Methenyltetrahydrofolate. 5'-Phosphoribosylglycinamide + 5,10-Methenyltetrahydrofolate + H2O <=> 5'-Phosphoribosyl-N-formylglycinamide + Tetrahydrofolate (R04326, EC 2.1.2.2). Catalysed by phosphoribosylglycinamide formyltransferase 1: FRZ67_11895.
* Folate <=> Tetrahydrofolate. Tetrahydrofolate + 2 NADP+ <=> Folate + 2 NADPH + 2 H+ (R00940, EC 1.5.1.3). Catalysed by dihydrofolate reductase: FRZ67_08440.
* Dihydrofolate <=> Folate. Dihydrofolate + NADP+ <=> Folate + NADPH + H+ (R02236, EC 1.5.1.3). Catalysed by dihydrofolate reductase: FRZ67_08440.
* L-Methionine <=> Methanethiol. O-Acetyl-L-homoserine + Methanethiol <=> L-Methionine + Acetate (R00651, EC 2.5.1.49). Catalysed by O-acetylhomoserine (thiol)-lyase: FRZ67_00705.
* AMP <=> Adenine. AMP + H2O <=> Adenine + D-Ribose 5-phosphate (R00182, EC 3.2.2.4). Catalysed by AMP nucleosidase: FRZ67_17980.
* Adenosine <=> Adenine. Adenosine + Orthophosphate <=> Adenine + alpha-D-Ribose 1-phosphate (R01561, EC 2.4.2.1). Catalysed by purine-nucleoside phosphorylase: FRZ67_22350.
* ATP <=> 3',5'-Cyclic AMP. ATP <=> 3',5'-Cyclic AMP + Diphosphate (R00089, EC 4.6.1.1). Catalysed by adenylate cyclase: FRZ67_22570.
* 3',5'-Cyclic AMP <=> AMP. 3',5'-Cyclic AMP + H2O <=> AMP (R00191, EC 3.1.4.53). Catalysed by 3',5'-cyclic-AMP phosphodiesterase: FRZ67_21605.
* dATP <=> dADP. dATP + Pyruvate <=> dADP + Phosphoenolpyruvate (R01138, EC 2.7.1.40). Catalysed by pyruvate kinase: pyk.
* dADP <=> dAMP. ATP + dAMP <=> ADP + dADP (R01547, EC 2.7.4.3). Catalysed by adenylate kinase: FRZ67_11750.
* dAMP <=> Deoxyadenosine. dAMP + H2O <=> Deoxyadenosine + Orthophosphate (R02088, EC 3.1.3.5). Catalysed by 5'/3'-nucleotidase: surE.
* Deoxyadenosine <=> Adenine. Deoxyadenosine + Orthophosphate <=> Adenine + 2-Deoxy-D-ribose 1-phosphate (R02557, EC 2.4.2.1). Catalysed by purine-nucleoside phosphorylase: FRZ67_22350.
* dAMP <=> Deoxyadenosine. ATP + Deoxyadenosine <=> ADP + dAMP (R02089, EC 2.7.1.76). Catalysed by deoxyadenosine/deoxycytidine kinase: FRZ67_22250.
* Methanethiol <=> Dimethyl sulfide. S-Adenosyl-L-methionine + Methanethiol <=> S-Adenosyl-L-homocysteine + Dimethyl sulfide (R11546, EC 2.1.1.334). Catalysed by methanethiol S-methyltransferase: FRZ67_13885.
* L-Methionine <=> L-Methionine S-oxide. L-Methionine + Thioredoxin disulfide + H2O <=> L-Methionine S-oxide + Thioredoxin (R02025, EC 1.8.4.14). Catalysed by L-methionine (R)-S-oxide reductase: FRZ67_14535.
* Cob(I)yrinate a,c diamide <=> Adenosyl cobyrinate a,c diamide. Cob(I)yrinate a,c diamide + ATP <=> Adenosyl cobyrinate a,c diamide + Triphosphate (R05220, EC 2.5.1.17). Catalysed by cob(I)alamin adenosyltransferase: FRZ67_06500.
* Hypoxanthine <=> Adenine. Adenine + H2O <=> Hypoxanthine + Ammonia (R01244, EC 3.5.4.2). Catalysed by adenine deaminase: ade (FRZ67_03785).
* Hypoxanthine <=> Deoxyinosine. Deoxyinosine + Orthophosphate <=> Hypoxanthine + 2-Deoxy-D-ribose 1-phosphate (R02748, EC 2.4.2.1). Catalysed by purine-nucleoside phosphorylase: FRZ67_22350.
* IMP <=> Hypoxanthine. IMP + Diphosphate <=> Hypoxanthine + 5-Phospho-alpha-D-ribose 1-diphosphate (R01132, EC 2.4.2.8). Catalysed by hypoxanthine phosphoribosyltransferase: hpt.
* Dimethylallyl diphosphate <=> tRNA containing 6-isopentenyladenosine. Dimethylallyl diphosphate + tRNA adenine <=> Diphosphate + tRNA containing 6-isopentenyladenosine (R01122, EC 2.5.1.75). Catalysed by tRNA dimethylallyltransferase: miaA (FRZ67_14565).
